Tryptophan metabolism in Escherichia coli P0304777 15
Subsystem of AGORA2 Escherichia coli P0304777 15, a genome-scale metabolic model of Escherichia coli P0304777 15, version 2.01. It holds 11 reactions and 13 genes.

1. Acetyl Coenzyme A C-Acetyltransferase (ACACT1r), EC 2.3.1.9
   2 Acetyl-CoA <=> Acetoacetyl-CoA + CoA  (cytosol)
   Genes: (ECP030477715_RS13905 or ECP030477715_RS22690 or ECP030477715_RS14475) or (ECP030477715_RS14475 or ECP030477715_RS17255 or ECP030477715_RS22690 or ECP030477715_RS13905)
   Rhea 21039; KEGG R00238; MetaNetX MNXR95194

2. anthranilate synthase (ANS), EC 4.1.3.27
   chorismate + L-glutamine => anthranilate + L-glutamate + H+ + Pyruvate  (cytosol)
   Genes: 1116176.3.1804_1.peg
   MetaNetX MNXR32743

3. anthranilate phosphoribosyltransferase (ANPRT), EC 2.4.2.18
   anthranilate + 5-Phospho-alpha-D-ribose 1-diphosphate => Diphosphate + N-(5-Phospho-D-ribosyl)anthranilate  (cytosol)
   Genes: 1116176.3.1803_5.peg
   MetaNetX MNXR68365

4. phosphoribosylanthranilate isomerase (PRAI), EC 5.3.1.24
   N-(5-Phospho-D-ribosyl)anthranilate <=> 1-(2-Carboxyphenylamino)-1-deoxy-D-ribulose 5-phosphate  (cytosol)
   Genes: 1116176.3.1802_9_6.peg
   MetaNetX MNXR4422

5. indole-3-glycerol-phosphate synthase (IGPS), EC 4.1.1.48
   1-(2-Carboxyphenylamino)-1-deoxy-D-ribulose 5-phosphate + H+ => C-(3-Indolyl)-glycerol 3-phosphate + CO2 + H2O  (cytosol)
   Genes: 1116176.3.1802_9_6.peg
   MetaNetX MNXR3091

6. tryptophan synthase (indoleglycerol phosphate) (TRPS1), EC 4.2.1.20
   C-(3-Indolyl)-glycerol 3-phosphate + L-serine => Glyceraldehyde 3-phosphate + H2O + L-tryptophan  (cytosol)
   Genes: 1116176.3.1800_10.peg or 1116176.3.1801_11.peg
   MetaNetX MNXR7565

7. (1S,2R)-1-C-(indol-3-yl)glycerol 3-phosphate (TRPS3r), EC 4.2.1.20
   C-(3-Indolyl)-glycerol 3-phosphate <=> Glyceraldehyde 3-phosphate + Indole  (cytosol)
   Genes: ECP030477715_RS09255 and ECP030477715_RS09260
   MetaNetX MNXR9546

8. tryptophan synthase (indole) (TRPS2), EC 4.2.1.122, 4.2.1.20
   Indole + L-serine => H2O + L-tryptophan  (cytosol)
   Genes: ECP030477715_RS09260 and ECP030477715_RS09255

9. Tryptophan 2-monooxygenase (L_TRPCOO), EC 1.13.12.3
   O2 + L-tryptophan => CO2 + H2O + Indole-3-acetamide  (cytosol)
   MetaNetX MNXR7538

10. Tryptophanase (L-tryptophan) irreversible (TRPAS2i)
   H2O + L-tryptophan => Indole + Ammonium + Pyruvate  (cytosol)

11. anthranilate synthase 2 (ANS2), EC 4.1.3.27
   chorismate + Ammonium => anthranilate + H2O + H+ + Pyruvate  (cytosol)
   Genes: ECP030477715_RS09275 and ECP030477715_RS09270
   MetaNetX MNXR81688

Genes: ECP030477715_RS13905, ECP030477715_RS22690, ECP030477715_RS14475, ECP030477715_RS17255, 1116176.3.1803_5.peg, 1116176.3.1804_1.peg, ECP030477715_RS09275, ECP030477715_RS09270, 1116176.3.1802_9_6.peg, 1116176.3.1800_10.peg, 1116176.3.1801_11.peg, ECP030477715_RS09260, ECP030477715_RS09255